One subsystem of JX_bin_5_pep (JianfengLiu1/Biohydrogen_GEMs_iMeta), a genome-scale metabolic model of an organism or community that the file does not name: 9 reactions and 4 genes.
The model file names no subsystems; reactions are grouped by the subsystem or pathway that their identifiers have in BiGG, VMH, KEGG or MetaCyc, so a group may be only a fragment of its pathway.

1. Adenylate kinase (Inorganic triphosphate), EC 2.7.4.3
   AMP + Inorganic triphosphate ⇌ ADP + Diphosphate  (cytosol)
   Genes: JX_bin_5_GM001217

2. Adenylate kinase (Inorganic triphosphate)
   AMP + Inorganic triphosphate ⇌ ADP + Diphosphate  (cytosol)
   Genes: JX_bin_5_GM001217

3. CMP deaminase, EC 3.5.4.12
   CMP + H2O + H+ → Ammonium + UMP  (cytosol)
   Genes: JX_bin_5_GM001378

4. CTP synthase  NH3, EC 6.3.4.2
   ATP + Ammonium + UTP → ADP + CTP + 2 H+ + Phosphate  (cytosol)
   Genes: JX_bin_5_GM001359

5. Deoxyuridine phosphorylase
   Deoxyuridine + Phosphate ⇌ 2-Deoxy-D-ribose 1-phosphate + Uracil  (cytosol)
   Genes: JX_bin_5_GM000922

6. Pyrimidine-nucleoside phosphorylase (cytosine)
   Cytidine + Phosphate ⇌ Cytosine + Alpha-D-Ribose 1-phosphate  (cytosol)
   Genes: JX_bin_5_GM000922

7. Pyrimidine-nucleoside phosphorylase (uracil)
   Phosphate + Uridine → Alpha-D-Ribose 1-phosphate + Uracil  (cytosol)
   Genes: JX_bin_5_GM000922

8. Dihydoorotic acid dehydrogenase NAD
   (S)-Dihydroorotate + NAD+ → H+ + NADH + Orotate  (cytosol)

9. NAD kinase dTTP
   DTTP + NAD+ ⇌ DTDP + H+ + NADP+  (cytosol)

Genes: JX_bin_5_GM001217, JX_bin_5_GM001378, JX_bin_5_GM001359, JX_bin_5_GM000922

Subsystem: Nucleotide Metabolism